One subsystem of E2M01 (sirno/niche_expansion_data), a genome-scale metabolic model of an organism or community that the file does not name: 84 reactions and 4 genes.
The model file names no subsystems; reactions are grouped by the subsystem or pathway that their identifiers have in BiGG, VMH, KEGG or MetaCyc, so a group may be only a fragment of its pathway.

1. 4-hydroxy-benzyl alcohol transport via diffusion (extracellular to periplasm)
   4-Hydroxy-benzyl alcohol [extracellular space] <-> 4-Hydroxy-benzyl alcohol [periplasm]
   Genes: SEED_fig_6666666_289267_peg_2363 or SEED_fig_6666666_289267_peg_2690

2. N-Acetyl-D-glucosamine transport via diffusion (extracellular to periplasm)
   N-Acetyl-D-glucosamine [extracellular space] <-> N-Acetyl-D-glucosamine [periplasm]

3. Acetate transport via diffusion (extracellular to periplasm)
   Acetate [extracellular space] <-> Acetate [periplasm]
   Genes: SEED_fig_6666666_289267_peg_2363 or SEED_fig_6666666_289267_peg_2690

4. L-alanine transport via diffusion (extracellular to periplasm)
   L-Alanine [extracellular space] <-> L-Alanine [periplasm]

5. L-arginine transport via diffusion (extracellular to periplasm)
   L-Arginine [extracellular space] <-> L-Arginine [periplasm]

6. Arsenite transport via diffusion (extracellular to periplasm)
   Arsenite [extracellular space] <-> Arsenite [periplasm]

7. L-aspartate transport via diffusion (extracellular to periplasm)
   L-Aspartate [extracellular space] <-> L-Aspartate [periplasm]

8. Butyrate transport via diffusion (extracellular to periplasm)
   Butyrate (n-C4:0) [extracellular space] <-> Butyrate (n-C4:0) [periplasm]
   Genes: SEED_fig_6666666_289267_peg_2363 or SEED_fig_6666666_289267_peg_2690

9. Calcium (Ca+2) transport via diffusion (extracellular to periplasm), EC 3.6.3.8
   Calcium [extracellular space] <-> Calcium [periplasm]
   Genes: SEED_fig_6666666_289267_peg_2363 or SEED_fig_6666666_289267_peg_2690

10. Cadmium (Cd+2) transport via diffusion (extracellular to periplasm)
   Cadmium [extracellular space] <-> Cadmium [periplasm]
   Genes: SEED_fig_6666666_289267_peg_2363 or SEED_fig_6666666_289267_peg_2690

11. Choline transport via diffusion (extracellular to periplasm)
   Choline [extracellular space] <-> Choline [periplasm]

12. Chloride (Cl-1) transport via diffusion (extracellular to periplasm)
   Chloride [extracellular space] <-> Chloride [periplasm]
   Genes: SEED_fig_6666666_289267_peg_2363 or SEED_fig_6666666_289267_peg_2690

13. Chloramphenicol transport via diffusion (extracellular to periplasm)
   Chloramphenicol [extracellular space] <-> Chloramphenicol [periplasm]

14. CO2 transport via diffusion (extracellular to periplasm)
   CO2 [extracellular space] <-> CO2 [periplasm]
   Genes: SEED_fig_6666666_289267_peg_2363 or SEED_fig_6666666_289267_peg_2690

15. Cobalt (Co+2) transport via diffusion (extracellular to periplasm)
   Co2+ [extracellular space] <-> Co2+ [periplasm]
   Genes: SEED_fig_6666666_289267_peg_2363 or SEED_fig_6666666_289267_peg_2690

16. L-carnitine transport via diffusion (extracellular to periplasm)
   L-Carnitine [extracellular space] <-> L-Carnitine [periplasm]

17. Copper (Cu+2) transport via diffusion (extracellular to periplasm)
   Cu2+ [extracellular space] <-> Cu2+ [periplasm]
   Genes: SEED_fig_6666666_289267_peg_2363 or SEED_fig_6666666_289267_peg_2690

18. L-cysteine transport via diffusion (extracellular to periplasm)
   L-Cysteine [extracellular space] <-> L-Cysteine [periplasm]

19. D-Alanine transport via diffusion (extracellular to periplasm)
   D-Alanine [extracellular space] <-> D-Alanine [periplasm]

20. Decanoate transport via diffusion (extracellular to periplasm)
   Decanoate (n-C10:0) [extracellular space] <-> Decanoate (n-C10:0) [periplasm]

21. Doxorubicin transport via diffusion (extracellular to periplasm)
   Doxorubicin [extracellular space] <-> Doxorubicin [periplasm]

22. Deoxyribose transport via diffusion extracellular to periplasm
   Deoxyribose [extracellular space] <-> Deoxyribose [periplasm]

23. Ethanolamine transport via diffusion (extracellular)
   Ethanolamine [extracellular space] <-> Ethanolamine [periplasm]

24. Ethanol transport via diffusion (extracellular to periplasm)
   Ethanol [extracellular space] <-> Ethanol [periplasm]
   Genes: SEED_fig_6666666_289267_peg_2363 or SEED_fig_6666666_289267_peg_2690

25. Iron (II) transport via diffusion (extracellular to periplasm)
   Fe2+ [extracellular space] <-> Fe2+ [periplasm]
   Genes: SEED_fig_6666666_289267_peg_2363 or SEED_fig_6666666_289267_peg_2690

26. Iron (III) transport via diffusion (extracellular to periplasm)
   Fe3+ [extracellular space] <-> Fe3+ [periplasm]
   Genes: SEED_fig_6666666_289267_peg_2363 or SEED_fig_6666666_289267_peg_2690

27. Formate transport via diffusion (extracellular to periplasm)
   Formate [extracellular space] <-> Formate [periplasm]
   Genes: SEED_fig_6666666_289267_peg_2363 or SEED_fig_6666666_289267_peg_2690

28. D-fructose transport via diffusion (extracellular to periplasm)
   D-Fructose [extracellular space] <-> D-Fructose [periplasm]

29. Fusidic acid transport via diffusion (extracellular to periplasm)
   Fusidic acid [extracellular space] <-> Fusidic acid [periplasm]

30. Glycero-3-phosphocholine transport via diffusion (extracellular to periplasm)
   Sn-Glycero-3-phosphocholine [extracellular space] <-> Sn-Glycero-3-phosphocholine [periplasm]

31. Glycero-3-phosphoethanolamine transport via diffusion (extracellular to periplasm)
   Sn-Glycero-3-phosphoethanolamine [extracellular space] <-> Sn-Glycero-3-phosphoethanolamine [periplasm]

32. Glycero-3-phospho-1-inositol transport via diffusion (extracellular to periplasm)
   Sn-Glycero-3-phospho-1-inositol [extracellular space] <-> Sn-Glycero-3-phospho-1-inositol [periplasm]

33. Glycerophosphserine transport via diffusion (extracellular to periplasm)
   Glycerophosphoserine [extracellular space] <-> Glycerophosphoserine [periplasm]

34. D-galacturonate transport via diffusion (extracellular to periplasm)
   D-Galacturonate [extracellular space] <-> D-Galacturonate [periplasm]
   Genes: SEED_fig_6666666_289267_peg_2363 or SEED_fig_6666666_289267_peg_2690

35. Gamma-butyrobetaine transport via diffusion (extracellular to periplasm)
   Gamma-butyrobetaine [extracellular space] <-> Gamma-butyrobetaine [periplasm]

36. Glucose transport via diffusion (extracellular to periplasm)
   D-Glucose [extracellular space] <-> D-Glucose [periplasm]

37. D-glucuronat transport via diffusion (extracellular to periplasm)
   D-Glucuronate [extracellular space] <-> D-Glucuronate [periplasm]
   Genes: SEED_fig_6666666_289267_peg_2363 or SEED_fig_6666666_289267_peg_2690

38. L-glutamine transport via diffusion (extracellular to periplasm)
   L-Glutamine [extracellular space] <-> L-Glutamine [periplasm]

39. Glycerol-2-phosphate transport via diffusion (extracellular to periplasm)
   Glycerol 2-phosphate [extracellular space] <-> Glycerol 2-phosphate [periplasm]

40. Glycerol-3-phosphate transport via diffusion (extracellular to periplasm)
   Glycerol 3-phosphate [extracellular space] <-> Glycerol 3-phosphate [periplasm]

41. Glycerol transport via diffusion (extracellular to periplasm)
   Glycerol [extracellular space] <-> Glycerol [periplasm]
   Genes: SEED_fig_6666666_289267_peg_2363 or SEED_fig_6666666_289267_peg_2690

42. Glycine transport via diffusion (extracellular to periplasm)
   Glycine [extracellular space] <-> Glycine [periplasm]

43. H2O transport via diffusion (extracellular to periplasm)
   H2O [extracellular space] <-> H2O [periplasm]
   Genes: SEED_fig_6666666_289267_peg_1009 or SEED_fig_6666666_289267_peg_2363 or SEED_fig_6666666_289267_peg_2690 or SEED_fig_6666666_289267_peg_93 (can also be spontaneous)

44. Hydrogen transport via diffusion (extracellular to periplasm)
   H2 [extracellular space] <-> H2 [periplasm]
   Genes: SEED_fig_6666666_289267_peg_2363 or SEED_fig_6666666_289267_peg_2690

45. Mercury (Hg+2) transport via diffusion (extracellular to periplasm)
   Hg2+ [extracellular space] <-> Hg2+ [periplasm]

46. Proton transport via diffusion (extracellular to periplasm)
   H+ [extracellular space] <-> H+ [periplasm]
   Genes: SEED_fig_6666666_289267_peg_2363 or SEED_fig_6666666_289267_peg_2690

47. Hypoxanthine transport via diffusion (extracellular to periplasm)
   Hypoxanthine [extracellular space] <-> Hypoxanthine [periplasm]
   Genes: SEED_fig_6666666_289267_peg_2363 or SEED_fig_6666666_289267_peg_2690

48. L-isoleucine transport via diffusion (extracellular to periplasm)
   L-Isoleucine [extracellular space] <-> L-Isoleucine [periplasm]
   Genes: SEED_fig_6666666_289267_peg_2363 or SEED_fig_6666666_289267_peg_2690

49. Potassium transport via diffusion (extracellular to periplasm)
   Potassium [extracellular space] <-> Potassium [periplasm]
   Genes: SEED_fig_6666666_289267_peg_2363 or SEED_fig_6666666_289267_peg_2690

50. L-alanyl-L-glutamate transport via diffusion (extracellular to periplasm)
   L-alanine-L-glutamate [extracellular space] <-> L-alanine-L-glutamate [periplasm]

51. L-leucine transport via diffusion (extracellular to periplasm)
   L-Leucine [extracellular space] <-> L-Leucine [periplasm]
   Genes: SEED_fig_6666666_289267_peg_2363 or SEED_fig_6666666_289267_peg_2690

52. L-lysine transport via diffusion (extracellular to periplasm)
   L-Lysine [extracellular space] <-> L-Lysine [periplasm]
   Genes: SEED_fig_6666666_289267_peg_2363 or SEED_fig_6666666_289267_peg_2690

53. Methanol transport via diffusion (extracellular to periplasm)
   Methanol [extracellular space] <-> Methanol [periplasm]
   Genes: SEED_fig_6666666_289267_peg_2363 or SEED_fig_6666666_289267_peg_2690

54. Magnesium (Mg+2) transport via diffusion (extracellular to periplasm)
   Magnesium [extracellular space] <-> Magnesium [periplasm]
   Genes: SEED_fig_6666666_289267_peg_2363 or SEED_fig_6666666_289267_peg_2690

55. Minocycline transport via diffusion (extracellular to periplasm)
   Minocycline [extracellular space] <-> Minocycline [periplasm]

56. Manganese (Mn+2) transport via diffusion (extracellular to periplasm)
   Mn2+ [extracellular space] <-> Mn2+ [periplasm]
   Genes: SEED_fig_6666666_289267_peg_2363 or SEED_fig_6666666_289267_peg_2690

57. Molybdate transport via diffusion (extracellular to periplasm)
   Molybdate [extracellular space] <-> Molybdate [periplasm]
   Genes: SEED_fig_6666666_289267_peg_2363 or SEED_fig_6666666_289267_peg_2690

58. Methanesulfonate transport via diffusion (extracellular to periplasm)
   Methanesulfonate [extracellular space] <-> Methanesulfonate [periplasm]
   Genes: SEED_fig_6666666_289267_peg_2363 or SEED_fig_6666666_289267_peg_2690

59. Sodium transport via diffusion (extracellular to periplasm)
   Sodium [extracellular space] <-> Sodium [periplasm]
   Genes: SEED_fig_6666666_289267_peg_2363 or SEED_fig_6666666_289267_peg_2690

60. Ammonia transport via diffusion (extracellular to periplasm)
   Ammonium [extracellular space] <-> Ammonium [periplasm]
   Genes: SEED_fig_6666666_289267_peg_2363 or SEED_fig_6666666_289267_peg_2690 (can also be spontaneous)

61. Nickel transport via diffusion (extracellular to periplasm)
   Nickel [extracellular space] <-> Nickel [periplasm]
   Genes: SEED_fig_6666666_289267_peg_2363 or SEED_fig_6666666_289267_peg_2690

62. NMN transport via diffusion (extracellular to periplasm)
   NMN [extracellular space] <-> NMN [periplasm]

63. Nitrite transport via diffusion (extracellular to periplasm)
   Nitrite [extracellular space] <-> Nitrite [periplasm]
   Genes: SEED_fig_6666666_289267_peg_2363 or SEED_fig_6666666_289267_peg_2690

64. Nitrate transport via diffusion (extracellular to periplasm)
   Nitrate [extracellular space] <-> Nitrate [periplasm]
   Genes: SEED_fig_6666666_289267_peg_2363 or SEED_fig_6666666_289267_peg_2690

65. Octanoate transport via diffusion (extracellular to periplasm)
   Octanoate (n-C8:0) [extracellular space] <-> Octanoate (n-C8:0) [periplasm]

66. Ornithine transport via diffusion (extracellular to periplasm)
   Ornithine [extracellular space] <-> Ornithine [periplasm]

67. Phosphate transport via diffusion (extracellular to periplasm)
   Phosphate [extracellular space] <-> Phosphate [periplasm]
   Genes: SEED_fig_6666666_289267_peg_2363 or SEED_fig_6666666_289267_peg_2690

68. Propionate transport via diffusion
   Propionate (n-C3:0) [extracellular space] <-> Propionate (n-C3:0) [periplasm]
   Genes: SEED_fig_6666666_289267_peg_2363 or SEED_fig_6666666_289267_peg_2690

69. L-Prolinylglycine transport via diffusion (extracellular to periplasm)
   L-Prolinylglycine [extracellular space] <-> L-Prolinylglycine [periplasm]

70. L-proline transport via diffusion (extracellular to periplasm)
   L-Proline [extracellular space] <-> L-Proline [periplasm]

71. Putrescine transport via diffusion (extracellular to periplasm)
   Putrescine [extracellular space] <-> Putrescine [periplasm]

72. Pyruvate transport via diffusion (extracellular to periplasm)
   Pyruvate [extracellular space] <-> Pyruvate [periplasm]
   Genes: SEED_fig_6666666_289267_peg_2363 or SEED_fig_6666666_289267_peg_2690

73. Ribose transport via diffusion (extracellular to periplasm)
   D-Ribose [extracellular space] <-> D-Ribose [periplasm]

74. Salmochelin SX via diffusion extracellular to periplasm
   Salmochelin-SX [extracellular space] <-> Salmochelin-SX [periplasm]

75. Sulfite transport via diffusion (extracellular to periplasm)
   Sulfite [extracellular space] <-> Sulfite [periplasm]
   Genes: SEED_fig_6666666_289267_peg_2363 or SEED_fig_6666666_289267_peg_2690

76. Sulfate transport via diffusion (extracellular to periplasm)
   Sulfate [extracellular space] <-> Sulfate [periplasm]
   Genes: SEED_fig_6666666_289267_peg_2363 or SEED_fig_6666666_289267_peg_2690

77. Spermidine transport via diffusion (extracellular to periplasm)
   Spermidine [extracellular space] <-> Spermidine [periplasm]

78. Sucrose transport transport via diffusion (extracellular to periplasm)
   Sucrose [extracellular space] <-> Sucrose [periplasm]

79. Taurine transport via diffusion (extracellular to periplasm)
   Taurine [extracellular space] <-> Taurine [periplasm]
   Genes: SEED_fig_6666666_289267_peg_2363 or SEED_fig_6666666_289267_peg_2690

80. Trehalose transport via diffusion (extracellular to periplasm)
   Trehalose [extracellular space] <-> Trehalose [periplasm]

81. Thiosulfate transport via diffusion (extracellular to periplasm)
   Thiosulfate [extracellular space] <-> Thiosulfate [periplasm]
   Genes: SEED_fig_6666666_289267_peg_2363 or SEED_fig_6666666_289267_peg_2690

82. Tetracycline transport via diffusion (extracellular to periplasm)
   Tetracycline [extracellular space] <-> Tetracycline [periplasm]

83. L-valine transport via diffusion (extracellular to periplasm)
   L-Valine [extracellular space] <-> L-Valine [periplasm]
   Genes: SEED_fig_6666666_289267_peg_2363 or SEED_fig_6666666_289267_peg_2690

84. Zinc (Zn+2) transport via diffusion (extracellular to periplasm)
   Zinc [extracellular space] <-> Zinc [periplasm]
   Genes: SEED_fig_6666666_289267_peg_2363 or SEED_fig_6666666_289267_peg_2690

Genes: SEED_fig_6666666_289267_peg_2363, SEED_fig_6666666_289267_peg_2690, SEED_fig_6666666_289267_peg_1009, SEED_fig_6666666_289267_peg_93

Subsystem: Transport, Outer Membrane Porin